M1_S149.asm1 (Gibbons-Lab/2023_cdiff_venturelli): Threonine and Lysine Metabolism
Organism: an organism or community that the file does not name
13 reactions and 20 genes.
The model file names no subsystems; reactions are grouped by the subsystem or pathway that their identifiers have in BiGG, VMH, KEGG or MetaCyc, so a group may be only a fragment of its pathway.

1. Aspartate kinase (ASPK), EC 2.7.2.4
   L-Aspartate + ATP ⇌ 4-Phospho-L-aspartate + ADP  (cytosol)
   Genes: M1_S149_k141_179_11 or M1_S149_k141_28_97 or M1_S149_k141_52_31

2. Aspartate-semialdehyde dehydrogenase (ASAD), EC 1.2.1.11
   L-Aspartate 4-semialdehyde + NADP+ + Phosphate ⇌ 4-Phospho-L-aspartate + H+ + NADPH  (cytosol)
   Genes: M1_S149_k141_24_48

3. Homoserine dehydrogenase (NADPH) (HSDy), EC 1.1.1.3
   L-Homoserine + NADP+ ⇌ L-Aspartate 4-semialdehyde + H+ + NADPH  (cytosol)
   Genes: M1_S149_k141_135_147 or M1_S149_k141_25_75

4. Dihydrodipicolinate synthase (DHDPS)
   L-Aspartate 4-semialdehyde + Pyruvate → 2,3-Dihydrodipicolinate + 2 H2O + H+  (cytosol)
   Genes: M1_S149_k141_171_104 or M1_S149_k141_24_47 or M1_S149_k141_24_49 or M1_S149_k141_59_38

5. Dihydrodipicolinate reductase (NADPH) (DHDPRy), EC 1.3.1.26
   2,3-Dihydrodipicolinate + H+ + NADPH → NADP+ + 2,3,4,5-Tetrahydrodipicolinate  (cytosol)
   Genes: M1_S149_k141_24_43 or M1_S149_k141_24_46

6. Tetrahydrodipicolinate succinylase (THDPS), EC 2.3.1.117
   H2O + Succinyl-CoA + 2,3,4,5-Tetrahydrodipicolinate → CoA + N-Succinyl-2-L-amino-6-oxoheptanedioate  (cytosol)

7. Succinyldiaminopimelate transaminase (SDPTA), EC 2.6.1.17
   2-Oxoglutarate + N-Succinyl-LL-2,6-diaminoheptanedioate ⇌ L-Glutamate + N-Succinyl-2-L-amino-6-oxoheptanedioate  (cytosol)

8. Homoserine kinase (HSK), EC 2.7.1.39
   ATP + L-Homoserine → ADP + H+ + O-Phospho-L-homoserine  (cytosol)
   Genes: M1_S149_k141_175_426

9. Threonine synthase (THRS), EC 4.2.3.1
   H2O + O-Phospho-L-homoserine → Phosphate + L-Threonine  (cytosol)
   Genes: M1_S149_k141_175_427

10. Threonine aldolase (THRA), EC 4.1.2.48, 4.1.2.5
   L-Threonine → Acetaldehyde + Glycine  (cytosol)
   Genes: M1_S149_k141_28_126

11. Succinyl-diaminopimelate desuccinylase (SDPDS), EC 3.5.1.18
   H2O + N-Succinyl-LL-2,6-diaminoheptanedioate → LL-2,6-Diaminoheptanedioate + Succinate  (cytosol)
   Genes: M1_S149_k141_175_29 or M1_S149_k141_52_105

12. Diaminopimelate epimerase (DAPE), EC 5.1.1.7
   LL-2,6-Diaminoheptanedioate ⇌ Meso-2,6-Diaminoheptanedioate  (cytosol)
   Genes: M1_S149_k141_28_127

13. Diaminopimelate decarboxylase (DAPDC), EC 4.1.1.20
   Meso-2,6-Diaminoheptanedioate + H+ → CO2 + L-Lysine  (cytosol)
   Genes: M1_S149_k141_52_32 or M1_S149_k141_80_95

Genes: M1_S149_k141_24_48, M1_S149_k141_179_11, M1_S149_k141_28_97, M1_S149_k141_52_31, M1_S149_k141_52_32, M1_S149_k141_80_95, M1_S149_k141_28_127, M1_S149_k141_24_43, M1_S149_k141_24_46, M1_S149_k141_171_104, M1_S149_k141_24_47, M1_S149_k141_24_49, M1_S149_k141_59_38, M1_S149_k141_135_147, M1_S149_k141_25_75, M1_S149_k141_175_426, M1_S149_k141_175_29, M1_S149_k141_52_105, M1_S149_k141_28_126, M1_S149_k141_175_427